Protein degradation in Homo sapiens (part 1 of 2)
Subsystem of ecModel_batch (SysBioChalmers/EnzymeConstrained_humanModels), a genome-scale metabolic model of Homo sapiens. It holds 120 reactions and 21 genes.

reaction | equation | compartment | EC | gene rule | PMID
HMR_5258 | albumin + 304 ATP + 304 H2O -> 304 ADP + 63 alanine + 27 arginine + 17 asparagine + 36 aspartate + 35 cysteine + 62 glutamate + 20 glutamine + 13 glycine + 16 histidine + 9 isoleucine + 64 leucine + 60 lysine + 7 methionine + 35 phenylalanine + 304 Pi + 24 proline + 28 serine + 29 threonine + 2 tryptophan + 19 tyrosine + 43 valine | cytosol | - | ALB | -
HMR_5267 | 43 ATP + 43 H2O + mitoApo-[ACP] -> 43 ADP + 3 alanine + arginine + asparagine + 13 aspartate + cysteine + 9 glutamate + 3 glutamine + 3 glycine + histidine + 8 isoleucine + 10 leucine + 7 lysine + 5 methionine + 3 phenylalanine + 43 Pi + 5 proline + 3 serine + threonine + 4 tyrosine + 6 valine | mitochondria | - | - | -
HMR_5273 | 203 ATP + 203 H2O + haptoglobin -> 203 ADP + 30 alanine + 9 arginine + 21 asparagine + 25 aspartate + 12 cysteine + 25 glutamate + 17 glutamine + 31 glycine + 13 histidine + 18 isoleucine + 31 leucine + 35 lysine + 5 methionine + 8 phenylalanine + 203 Pi + 21 proline + 18 serine + 22 threonine + 8 tryptophan + 21 tyrosine + 36 valine | cytosol | - | - | -
(arm) | antitrypsin + 209 ATP + 209 H2O -> pmet_HMR_5263 | lysosome | - | CTSA or CTSG or LGMN or CTSZ or CTSH or CTSC or CTSD or NAPSA or CTSL or CTSV or CTSK or CTSS or CTSB or TPP1 or CTSW or CTSF or CTSE or CTSO | -
(No1) | 1.5632e-07 prot_P10619 [extracellular] + pmet_HMR_5263 [lysosome] -> 209 ADP [lysosome] + 26 alanine [lysosome] + 7 arginine [lysosome] + 19 asparagine [lysosome] + 24 aspartate [lysosome] + 3 cysteine [lysosome] + 32 glutamate [lysosome] + 18 glutamine [lysosome] + 24 glycine [lysosome] + 13 histidine [lysosome] + 20 isoleucine [lysosome] + 51 leucine [lysosome] + 34 lysine [lysosome] + 10 methionine [lysosome] + 27 phenylalanine [lysosome] + 209 Pi [lysosome] + 19 proline [lysosome] + 25 serine [lysosome] + 30 threonine [lysosome] + 3 tryptophan [lysosome] + 6 tyrosine [lysosome] + 27 valine [lysosome] | several | - | CTSA | -
(No2) | pmet_HMR_5263 [lysosome] + 2.7778e-06 prot_P08311 [extracellular] -> 209 ADP [lysosome] + 26 alanine [lysosome] + 7 arginine [lysosome] + 19 asparagine [lysosome] + 24 aspartate [lysosome] + 3 cysteine [lysosome] + 32 glutamate [lysosome] + 18 glutamine [lysosome] + 24 glycine [lysosome] + 13 histidine [lysosome] + 20 isoleucine [lysosome] + 51 leucine [lysosome] + 34 lysine [lysosome] + 10 methionine [lysosome] + 27 phenylalanine [lysosome] + 209 Pi [lysosome] + 19 proline [lysosome] + 25 serine [lysosome] + 30 threonine [lysosome] + 3 tryptophan [lysosome] + 6 tyrosine [lysosome] + 27 valine [lysosome] | several | - | CTSG | -
(No3) | pmet_HMR_5263 [lysosome] + 6.0386e-06 prot_Q99538 [extracellular] -> 209 ADP [lysosome] + 26 alanine [lysosome] + 7 arginine [lysosome] + 19 asparagine [lysosome] + 24 aspartate [lysosome] + 3 cysteine [lysosome] + 32 glutamate [lysosome] + 18 glutamine [lysosome] + 24 glycine [lysosome] + 13 histidine [lysosome] + 20 isoleucine [lysosome] + 51 leucine [lysosome] + 34 lysine [lysosome] + 10 methionine [lysosome] + 27 phenylalanine [lysosome] + 209 Pi [lysosome] + 19 proline [lysosome] + 25 serine [lysosome] + 30 threonine [lysosome] + 3 tryptophan [lysosome] + 6 tyrosine [lysosome] + 27 valine [lysosome] | several | - | LGMN | -
(No4) | pmet_HMR_5263 [lysosome] + 4.5687e-05 prot_Q9UBR2 [extracellular] -> 209 ADP [lysosome] + 26 alanine [lysosome] + 7 arginine [lysosome] + 19 asparagine [lysosome] + 24 aspartate [lysosome] + 3 cysteine [lysosome] + 32 glutamate [lysosome] + 18 glutamine [lysosome] + 24 glycine [lysosome] + 13 histidine [lysosome] + 20 isoleucine [lysosome] + 51 leucine [lysosome] + 34 lysine [lysosome] + 10 methionine [lysosome] + 27 phenylalanine [lysosome] + 209 Pi [lysosome] + 19 proline [lysosome] + 25 serine [lysosome] + 30 threonine [lysosome] + 3 tryptophan [lysosome] + 6 tyrosine [lysosome] + 27 valine [lysosome] | several | - | CTSZ | -
(No5) | pmet_HMR_5263 [lysosome] + 0.00010979 prot_P09668 [extracellular] -> 209 ADP [lysosome] + 26 alanine [lysosome] + 7 arginine [lysosome] + 19 asparagine [lysosome] + 24 aspartate [lysosome] + 3 cysteine [lysosome] + 32 glutamate [lysosome] + 18 glutamine [lysosome] + 24 glycine [lysosome] + 13 histidine [lysosome] + 20 isoleucine [lysosome] + 51 leucine [lysosome] + 34 lysine [lysosome] + 10 methionine [lysosome] + 27 phenylalanine [lysosome] + 209 Pi [lysosome] + 19 proline [lysosome] + 25 serine [lysosome] + 30 threonine [lysosome] + 3 tryptophan [lysosome] + 6 tyrosine [lysosome] + 27 valine [lysosome] | several | - | CTSH | -
(No6) | pmet_HMR_5263 [lysosome] + 9.4805e-07 prot_P53634 [extracellular] -> 209 ADP [lysosome] + 26 alanine [lysosome] + 7 arginine [lysosome] + 19 asparagine [lysosome] + 24 aspartate [lysosome] + 3 cysteine [lysosome] + 32 glutamate [lysosome] + 18 glutamine [lysosome] + 24 glycine [lysosome] + 13 histidine [lysosome] + 20 isoleucine [lysosome] + 51 leucine [lysosome] + 34 lysine [lysosome] + 10 methionine [lysosome] + 27 phenylalanine [lysosome] + 209 Pi [lysosome] + 19 proline [lysosome] + 25 serine [lysosome] + 30 threonine [lysosome] + 3 tryptophan [lysosome] + 6 tyrosine [lysosome] + 27 valine [lysosome] | several | - | CTSC | -
(No7) | pmet_HMR_5263 [lysosome] + 8.8464e-06 prot_P07339 [extracellular] -> 209 ADP [lysosome] + 26 alanine [lysosome] + 7 arginine [lysosome] + 19 asparagine [lysosome] + 24 aspartate [lysosome] + 3 cysteine [lysosome] + 32 glutamate [lysosome] + 18 glutamine [lysosome] + 24 glycine [lysosome] + 13 histidine [lysosome] + 20 isoleucine [lysosome] + 51 leucine [lysosome] + 34 lysine [lysosome] + 10 methionine [lysosome] + 27 phenylalanine [lysosome] + 209 Pi [lysosome] + 19 proline [lysosome] + 25 serine [lysosome] + 30 threonine [lysosome] + 3 tryptophan [lysosome] + 6 tyrosine [lysosome] + 27 valine [lysosome] | several | - | CTSD | -
(No8) | pmet_HMR_5263 [lysosome] + 7.716e-07 prot_O96009 [extracellular] -> 209 ADP [lysosome] + 26 alanine [lysosome] + 7 arginine [lysosome] + 19 asparagine [lysosome] + 24 aspartate [lysosome] + 3 cysteine [lysosome] + 32 glutamate [lysosome] + 18 glutamine [lysosome] + 24 glycine [lysosome] + 13 histidine [lysosome] + 20 isoleucine [lysosome] + 51 leucine [lysosome] + 34 lysine [lysosome] + 10 methionine [lysosome] + 27 phenylalanine [lysosome] + 209 Pi [lysosome] + 19 proline [lysosome] + 25 serine [lysosome] + 30 threonine [lysosome] + 3 tryptophan [lysosome] + 6 tyrosine [lysosome] + 27 valine [lysosome] | several | - | NAPSA | -
(No9) | pmet_HMR_5263 [lysosome] + 5.5556e-06 prot_P07711 [extracellular] -> 209 ADP [lysosome] + 26 alanine [lysosome] + 7 arginine [lysosome] + 19 asparagine [lysosome] + 24 aspartate [lysosome] + 3 cysteine [lysosome] + 32 glutamate [lysosome] + 18 glutamine [lysosome] + 24 glycine [lysosome] + 13 histidine [lysosome] + 20 isoleucine [lysosome] + 51 leucine [lysosome] + 34 lysine [lysosome] + 10 methionine [lysosome] + 27 phenylalanine [lysosome] + 209 Pi [lysosome] + 19 proline [lysosome] + 25 serine [lysosome] + 30 threonine [lysosome] + 3 tryptophan [lysosome] + 6 tyrosine [lysosome] + 27 valine [lysosome] | several | - | CTSL | -
(No10) | pmet_HMR_5263 [lysosome] + 1.7806e-06 prot_O60911 [extracellular] -> 209 ADP [lysosome] + 26 alanine [lysosome] + 7 arginine [lysosome] + 19 asparagine [lysosome] + 24 aspartate [lysosome] + 3 cysteine [lysosome] + 32 glutamate [lysosome] + 18 glutamine [lysosome] + 24 glycine [lysosome] + 13 histidine [lysosome] + 20 isoleucine [lysosome] + 51 leucine [lysosome] + 34 lysine [lysosome] + 10 methionine [lysosome] + 27 phenylalanine [lysosome] + 209 Pi [lysosome] + 19 proline [lysosome] + 25 serine [lysosome] + 30 threonine [lysosome] + 3 tryptophan [lysosome] + 6 tyrosine [lysosome] + 27 valine [lysosome] | several | - | CTSV | -
(No11) | pmet_HMR_5263 [lysosome] + 3.0525e-06 prot_P43235 [extracellular] -> 209 ADP [lysosome] + 26 alanine [lysosome] + 7 arginine [lysosome] + 19 asparagine [lysosome] + 24 aspartate [lysosome] + 3 cysteine [lysosome] + 32 glutamate [lysosome] + 18 glutamine [lysosome] + 24 glycine [lysosome] + 13 histidine [lysosome] + 20 isoleucine [lysosome] + 51 leucine [lysosome] + 34 lysine [lysosome] + 10 methionine [lysosome] + 27 phenylalanine [lysosome] + 209 Pi [lysosome] + 19 proline [lysosome] + 25 serine [lysosome] + 30 threonine [lysosome] + 3 tryptophan [lysosome] + 6 tyrosine [lysosome] + 27 valine [lysosome] | several | - | CTSK | -
(No12) | pmet_HMR_5263 [lysosome] + 6.3131e-06 prot_P25774 [extracellular] -> 209 ADP [lysosome] + 26 alanine [lysosome] + 7 arginine [lysosome] + 19 asparagine [lysosome] + 24 aspartate [lysosome] + 3 cysteine [lysosome] + 32 glutamate [lysosome] + 18 glutamine [lysosome] + 24 glycine [lysosome] + 13 histidine [lysosome] + 20 isoleucine [lysosome] + 51 leucine [lysosome] + 34 lysine [lysosome] + 10 methionine [lysosome] + 27 phenylalanine [lysosome] + 209 Pi [lysosome] + 19 proline [lysosome] + 25 serine [lysosome] + 30 threonine [lysosome] + 3 tryptophan [lysosome] + 6 tyrosine [lysosome] + 27 valine [lysosome] | several | - | CTSS | -
(No13) | pmet_HMR_5263 [lysosome] + 7.6313e-07 prot_P07858 [extracellular] -> 209 ADP [lysosome] + 26 alanine [lysosome] + 7 arginine [lysosome] + 19 asparagine [lysosome] + 24 aspartate [lysosome] + 3 cysteine [lysosome] + 32 glutamate [lysosome] + 18 glutamine [lysosome] + 24 glycine [lysosome] + 13 histidine [lysosome] + 20 isoleucine [lysosome] + 51 leucine [lysosome] + 34 lysine [lysosome] + 10 methionine [lysosome] + 27 phenylalanine [lysosome] + 209 Pi [lysosome] + 19 proline [lysosome] + 25 serine [lysosome] + 30 threonine [lysosome] + 3 tryptophan [lysosome] + 6 tyrosine [lysosome] + 27 valine [lysosome] | several | - | CTSB | -
(No14) | pmet_HMR_5263 [lysosome] + 6.6677e-06 prot_O14773 [extracellular] -> 209 ADP [lysosome] + 26 alanine [lysosome] + 7 arginine [lysosome] + 19 asparagine [lysosome] + 24 aspartate [lysosome] + 3 cysteine [lysosome] + 32 glutamate [lysosome] + 18 glutamine [lysosome] + 24 glycine [lysosome] + 13 histidine [lysosome] + 20 isoleucine [lysosome] + 51 leucine [lysosome] + 34 lysine [lysosome] + 10 methionine [lysosome] + 27 phenylalanine [lysosome] + 209 Pi [lysosome] + 19 proline [lysosome] + 25 serine [lysosome] + 30 threonine [lysosome] + 3 tryptophan [lysosome] + 6 tyrosine [lysosome] + 27 valine [lysosome] | several | - | TPP1 | -
(No15) | pmet_HMR_5263 [lysosome] + 7.6313e-07 prot_P56202 [extracellular] -> 209 ADP [lysosome] + 26 alanine [lysosome] + 7 arginine [lysosome] + 19 asparagine [lysosome] + 24 aspartate [lysosome] + 3 cysteine [lysosome] + 32 glutamate [lysosome] + 18 glutamine [lysosome] + 24 glycine [lysosome] + 13 histidine [lysosome] + 20 isoleucine [lysosome] + 51 leucine [lysosome] + 34 lysine [lysosome] + 10 methionine [lysosome] + 27 phenylalanine [lysosome] + 209 Pi [lysosome] + 19 proline [lysosome] + 25 serine [lysosome] + 30 threonine [lysosome] + 3 tryptophan [lysosome] + 6 tyrosine [lysosome] + 27 valine [lysosome] | several | - | CTSW | -
(No16) | pmet_HMR_5263 [lysosome] + 9.5785e-05 prot_Q9UBX1 [extracellular] -> 209 ADP [lysosome] + 26 alanine [lysosome] + 7 arginine [lysosome] + 19 asparagine [lysosome] + 24 aspartate [lysosome] + 3 cysteine [lysosome] + 32 glutamate [lysosome] + 18 glutamine [lysosome] + 24 glycine [lysosome] + 13 histidine [lysosome] + 20 isoleucine [lysosome] + 51 leucine [lysosome] + 34 lysine [lysosome] + 10 methionine [lysosome] + 27 phenylalanine [lysosome] + 209 Pi [lysosome] + 19 proline [lysosome] + 25 serine [lysosome] + 30 threonine [lysosome] + 3 tryptophan [lysosome] + 6 tyrosine [lysosome] + 27 valine [lysosome] | several | - | CTSF | -
(No17) | pmet_HMR_5263 [lysosome] + 7.716e-07 prot_P14091 [extracellular] -> 209 ADP [lysosome] + 26 alanine [lysosome] + 7 arginine [lysosome] + 19 asparagine [lysosome] + 24 aspartate [lysosome] + 3 cysteine [lysosome] + 32 glutamate [lysosome] + 18 glutamine [lysosome] + 24 glycine [lysosome] + 13 histidine [lysosome] + 20 isoleucine [lysosome] + 51 leucine [lysosome] + 34 lysine [lysosome] + 10 methionine [lysosome] + 27 phenylalanine [lysosome] + 209 Pi [lysosome] + 19 proline [lysosome] + 25 serine [lysosome] + 30 threonine [lysosome] + 3 tryptophan [lysosome] + 6 tyrosine [lysosome] + 27 valine [lysosome] | several | - | CTSE | -
(No18) | pmet_HMR_5263 [lysosome] + 7.6313e-07 prot_P43234 [extracellular] -> 209 ADP [lysosome] + 26 alanine [lysosome] + 7 arginine [lysosome] + 19 asparagine [lysosome] + 24 aspartate [lysosome] + 3 cysteine [lysosome] + 32 glutamate [lysosome] + 18 glutamine [lysosome] + 24 glycine [lysosome] + 13 histidine [lysosome] + 20 isoleucine [lysosome] + 51 leucine [lysosome] + 34 lysine [lysosome] + 10 methionine [lysosome] + 27 phenylalanine [lysosome] + 209 Pi [lysosome] + 19 proline [lysosome] + 25 serine [lysosome] + 30 threonine [lysosome] + 3 tryptophan [lysosome] + 6 tyrosine [lysosome] + 27 valine [lysosome] | several | - | CTSO | -
(arm) | 203 ATP + 203 H2O + haptoglobin -> pmet_HMR_5274 | lysosome | - | CTSA or CTSG or LGMN or CTSZ or CTSH or CTSC or CTSD or NAPSA or CTSL or CTSV or CTSK or CTSS or CTSB or TPP1 or CTSW or CTSF or CTSE or CTSO | -
(No1) | 1.5632e-07 prot_P10619 [extracellular] + pmet_HMR_5274 [lysosome] -> 203 ADP [lysosome] + 30 alanine [lysosome] + 9 arginine [lysosome] + 21 asparagine [lysosome] + 25 aspartate [lysosome] + 12 cysteine [lysosome] + 25 glutamate [lysosome] + 17 glutamine [lysosome] + 31 glycine [lysosome] + 13 histidine [lysosome] + 18 isoleucine [lysosome] + 31 leucine [lysosome] + 35 lysine [lysosome] + 5 methionine [lysosome] + 8 phenylalanine [lysosome] + 203 Pi [lysosome] + 21 proline [lysosome] + 18 serine [lysosome] + 22 threonine [lysosome] + 8 tryptophan [lysosome] + 21 tyrosine [lysosome] + 36 valine [lysosome] | several | - | CTSA | -
(No2) | 2.7778e-06 prot_P08311 [extracellular] + pmet_HMR_5274 [lysosome] -> 203 ADP [lysosome] + 30 alanine [lysosome] + 9 arginine [lysosome] + 21 asparagine [lysosome] + 25 aspartate [lysosome] + 12 cysteine [lysosome] + 25 glutamate [lysosome] + 17 glutamine [lysosome] + 31 glycine [lysosome] + 13 histidine [lysosome] + 18 isoleucine [lysosome] + 31 leucine [lysosome] + 35 lysine [lysosome] + 5 methionine [lysosome] + 8 phenylalanine [lysosome] + 203 Pi [lysosome] + 21 proline [lysosome] + 18 serine [lysosome] + 22 threonine [lysosome] + 8 tryptophan [lysosome] + 21 tyrosine [lysosome] + 36 valine [lysosome] | several | - | CTSG | -
(No3) | 6.0386e-06 prot_Q99538 [extracellular] + pmet_HMR_5274 [lysosome] -> 203 ADP [lysosome] + 30 alanine [lysosome] + 9 arginine [lysosome] + 21 asparagine [lysosome] + 25 aspartate [lysosome] + 12 cysteine [lysosome] + 25 glutamate [lysosome] + 17 glutamine [lysosome] + 31 glycine [lysosome] + 13 histidine [lysosome] + 18 isoleucine [lysosome] + 31 leucine [lysosome] + 35 lysine [lysosome] + 5 methionine [lysosome] + 8 phenylalanine [lysosome] + 203 Pi [lysosome] + 21 proline [lysosome] + 18 serine [lysosome] + 22 threonine [lysosome] + 8 tryptophan [lysosome] + 21 tyrosine [lysosome] + 36 valine [lysosome] | several | - | LGMN | -
(No4) | 4.5687e-05 prot_Q9UBR2 [extracellular] + pmet_HMR_5274 [lysosome] -> 203 ADP [lysosome] + 30 alanine [lysosome] + 9 arginine [lysosome] + 21 asparagine [lysosome] + 25 aspartate [lysosome] + 12 cysteine [lysosome] + 25 glutamate [lysosome] + 17 glutamine [lysosome] + 31 glycine [lysosome] + 13 histidine [lysosome] + 18 isoleucine [lysosome] + 31 leucine [lysosome] + 35 lysine [lysosome] + 5 methionine [lysosome] + 8 phenylalanine [lysosome] + 203 Pi [lysosome] + 21 proline [lysosome] + 18 serine [lysosome] + 22 threonine [lysosome] + 8 tryptophan [lysosome] + 21 tyrosine [lysosome] + 36 valine [lysosome] | several | - | CTSZ | -
(No5) | 0.00010979 prot_P09668 [extracellular] + pmet_HMR_5274 [lysosome] -> 203 ADP [lysosome] + 30 alanine [lysosome] + 9 arginine [lysosome] + 21 asparagine [lysosome] + 25 aspartate [lysosome] + 12 cysteine [lysosome] + 25 glutamate [lysosome] + 17 glutamine [lysosome] + 31 glycine [lysosome] + 13 histidine [lysosome] + 18 isoleucine [lysosome] + 31 leucine [lysosome] + 35 lysine [lysosome] + 5 methionine [lysosome] + 8 phenylalanine [lysosome] + 203 Pi [lysosome] + 21 proline [lysosome] + 18 serine [lysosome] + 22 threonine [lysosome] + 8 tryptophan [lysosome] + 21 tyrosine [lysosome] + 36 valine [lysosome] | several | - | CTSH | -
(No6) | 9.4805e-07 prot_P53634 [extracellular] + pmet_HMR_5274 [lysosome] -> 203 ADP [lysosome] + 30 alanine [lysosome] + 9 arginine [lysosome] + 21 asparagine [lysosome] + 25 aspartate [lysosome] + 12 cysteine [lysosome] + 25 glutamate [lysosome] + 17 glutamine [lysosome] + 31 glycine [lysosome] + 13 histidine [lysosome] + 18 isoleucine [lysosome] + 31 leucine [lysosome] + 35 lysine [lysosome] + 5 methionine [lysosome] + 8 phenylalanine [lysosome] + 203 Pi [lysosome] + 21 proline [lysosome] + 18 serine [lysosome] + 22 threonine [lysosome] + 8 tryptophan [lysosome] + 21 tyrosine [lysosome] + 36 valine [lysosome] | several | - | CTSC | -
(No7) | 8.8464e-06 prot_P07339 [extracellular] + pmet_HMR_5274 [lysosome] -> 203 ADP [lysosome] + 30 alanine [lysosome] + 9 arginine [lysosome] + 21 asparagine [lysosome] + 25 aspartate [lysosome] + 12 cysteine [lysosome] + 25 glutamate [lysosome] + 17 glutamine [lysosome] + 31 glycine [lysosome] + 13 histidine [lysosome] + 18 isoleucine [lysosome] + 31 leucine [lysosome] + 35 lysine [lysosome] + 5 methionine [lysosome] + 8 phenylalanine [lysosome] + 203 Pi [lysosome] + 21 proline [lysosome] + 18 serine [lysosome] + 22 threonine [lysosome] + 8 tryptophan [lysosome] + 21 tyrosine [lysosome] + 36 valine [lysosome] | several | - | CTSD | -
(No8) | 7.716e-07 prot_O96009 [extracellular] + pmet_HMR_5274 [lysosome] -> 203 ADP [lysosome] + 30 alanine [lysosome] + 9 arginine [lysosome] + 21 asparagine [lysosome] + 25 aspartate [lysosome] + 12 cysteine [lysosome] + 25 glutamate [lysosome] + 17 glutamine [lysosome] + 31 glycine [lysosome] + 13 histidine [lysosome] + 18 isoleucine [lysosome] + 31 leucine [lysosome] + 35 lysine [lysosome] + 5 methionine [lysosome] + 8 phenylalanine [lysosome] + 203 Pi [lysosome] + 21 proline [lysosome] + 18 serine [lysosome] + 22 threonine [lysosome] + 8 tryptophan [lysosome] + 21 tyrosine [lysosome] + 36 valine [lysosome] | several | - | NAPSA | -
(No9) | 5.5556e-06 prot_P07711 [extracellular] + pmet_HMR_5274 [lysosome] -> 203 ADP [lysosome] + 30 alanine [lysosome] + 9 arginine [lysosome] + 21 asparagine [lysosome] + 25 aspartate [lysosome] + 12 cysteine [lysosome] + 25 glutamate [lysosome] + 17 glutamine [lysosome] + 31 glycine [lysosome] + 13 histidine [lysosome] + 18 isoleucine [lysosome] + 31 leucine [lysosome] + 35 lysine [lysosome] + 5 methionine [lysosome] + 8 phenylalanine [lysosome] + 203 Pi [lysosome] + 21 proline [lysosome] + 18 serine [lysosome] + 22 threonine [lysosome] + 8 tryptophan [lysosome] + 21 tyrosine [lysosome] + 36 valine [lysosome] | several | - | CTSL | -
(No10) | 1.7806e-06 prot_O60911 [extracellular] + pmet_HMR_5274 [lysosome] -> 203 ADP [lysosome] + 30 alanine [lysosome] + 9 arginine [lysosome] + 21 asparagine [lysosome] + 25 aspartate [lysosome] + 12 cysteine [lysosome] + 25 glutamate [lysosome] + 17 glutamine [lysosome] + 31 glycine [lysosome] + 13 histidine [lysosome] + 18 isoleucine [lysosome] + 31 leucine [lysosome] + 35 lysine [lysosome] + 5 methionine [lysosome] + 8 phenylalanine [lysosome] + 203 Pi [lysosome] + 21 proline [lysosome] + 18 serine [lysosome] + 22 threonine [lysosome] + 8 tryptophan [lysosome] + 21 tyrosine [lysosome] + 36 valine [lysosome] | several | - | CTSV | -
(No11) | 3.0525e-06 prot_P43235 [extracellular] + pmet_HMR_5274 [lysosome] -> 203 ADP [lysosome] + 30 alanine [lysosome] + 9 arginine [lysosome] + 21 asparagine [lysosome] + 25 aspartate [lysosome] + 12 cysteine [lysosome] + 25 glutamate [lysosome] + 17 glutamine [lysosome] + 31 glycine [lysosome] + 13 histidine [lysosome] + 18 isoleucine [lysosome] + 31 leucine [lysosome] + 35 lysine [lysosome] + 5 methionine [lysosome] + 8 phenylalanine [lysosome] + 203 Pi [lysosome] + 21 proline [lysosome] + 18 serine [lysosome] + 22 threonine [lysosome] + 8 tryptophan [lysosome] + 21 tyrosine [lysosome] + 36 valine [lysosome] | several | - | CTSK | -
(No12) | 6.3131e-06 prot_P25774 [extracellular] + pmet_HMR_5274 [lysosome] -> 203 ADP [lysosome] + 30 alanine [lysosome] + 9 arginine [lysosome] + 21 asparagine [lysosome] + 25 aspartate [lysosome] + 12 cysteine [lysosome] + 25 glutamate [lysosome] + 17 glutamine [lysosome] + 31 glycine [lysosome] + 13 histidine [lysosome] + 18 isoleucine [lysosome] + 31 leucine [lysosome] + 35 lysine [lysosome] + 5 methionine [lysosome] + 8 phenylalanine [lysosome] + 203 Pi [lysosome] + 21 proline [lysosome] + 18 serine [lysosome] + 22 threonine [lysosome] + 8 tryptophan [lysosome] + 21 tyrosine [lysosome] + 36 valine [lysosome] | several | - | CTSS | -
(No13) | 7.6313e-07 prot_P07858 [extracellular] + pmet_HMR_5274 [lysosome] -> 203 ADP [lysosome] + 30 alanine [lysosome] + 9 arginine [lysosome] + 21 asparagine [lysosome] + 25 aspartate [lysosome] + 12 cysteine [lysosome] + 25 glutamate [lysosome] + 17 glutamine [lysosome] + 31 glycine [lysosome] + 13 histidine [lysosome] + 18 isoleucine [lysosome] + 31 leucine [lysosome] + 35 lysine [lysosome] + 5 methionine [lysosome] + 8 phenylalanine [lysosome] + 203 Pi [lysosome] + 21 proline [lysosome] + 18 serine [lysosome] + 22 threonine [lysosome] + 8 tryptophan [lysosome] + 21 tyrosine [lysosome] + 36 valine [lysosome] | several | - | CTSB | -
(No14) | 6.6677e-06 prot_O14773 [extracellular] + pmet_HMR_5274 [lysosome] -> 203 ADP [lysosome] + 30 alanine [lysosome] + 9 arginine [lysosome] + 21 asparagine [lysosome] + 25 aspartate [lysosome] + 12 cysteine [lysosome] + 25 glutamate [lysosome] + 17 glutamine [lysosome] + 31 glycine [lysosome] + 13 histidine [lysosome] + 18 isoleucine [lysosome] + 31 leucine [lysosome] + 35 lysine [lysosome] + 5 methionine [lysosome] + 8 phenylalanine [lysosome] + 203 Pi [lysosome] + 21 proline [lysosome] + 18 serine [lysosome] + 22 threonine [lysosome] + 8 tryptophan [lysosome] + 21 tyrosine [lysosome] + 36 valine [lysosome] | several | - | TPP1 | -
(No15) | 7.6313e-07 prot_P56202 [extracellular] + pmet_HMR_5274 [lysosome] -> 203 ADP [lysosome] + 30 alanine [lysosome] + 9 arginine [lysosome] + 21 asparagine [lysosome] + 25 aspartate [lysosome] + 12 cysteine [lysosome] + 25 glutamate [lysosome] + 17 glutamine [lysosome] + 31 glycine [lysosome] + 13 histidine [lysosome] + 18 isoleucine [lysosome] + 31 leucine [lysosome] + 35 lysine [lysosome] + 5 methionine [lysosome] + 8 phenylalanine [lysosome] + 203 Pi [lysosome] + 21 proline [lysosome] + 18 serine [lysosome] + 22 threonine [lysosome] + 8 tryptophan [lysosome] + 21 tyrosine [lysosome] + 36 valine [lysosome] | several | - | CTSW | -
(No16) | 9.5785e-05 prot_Q9UBX1 [extracellular] + pmet_HMR_5274 [lysosome] -> 203 ADP [lysosome] + 30 alanine [lysosome] + 9 arginine [lysosome] + 21 asparagine [lysosome] + 25 aspartate [lysosome] + 12 cysteine [lysosome] + 25 glutamate [lysosome] + 17 glutamine [lysosome] + 31 glycine [lysosome] + 13 histidine [lysosome] + 18 isoleucine [lysosome] + 31 leucine [lysosome] + 35 lysine [lysosome] + 5 methionine [lysosome] + 8 phenylalanine [lysosome] + 203 Pi [lysosome] + 21 proline [lysosome] + 18 serine [lysosome] + 22 threonine [lysosome] + 8 tryptophan [lysosome] + 21 tyrosine [lysosome] + 36 valine [lysosome] | several | - | CTSF | -
(No17) | 7.716e-07 prot_P14091 [extracellular] + pmet_HMR_5274 [lysosome] -> 203 ADP [lysosome] + 30 alanine [lysosome] + 9 arginine [lysosome] + 21 asparagine [lysosome] + 25 aspartate [lysosome] + 12 cysteine [lysosome] + 25 glutamate [lysosome] + 17 glutamine [lysosome] + 31 glycine [lysosome] + 13 histidine [lysosome] + 18 isoleucine [lysosome] + 31 leucine [lysosome] + 35 lysine [lysosome] + 5 methionine [lysosome] + 8 phenylalanine [lysosome] + 203 Pi [lysosome] + 21 proline [lysosome] + 18 serine [lysosome] + 22 threonine [lysosome] + 8 tryptophan [lysosome] + 21 tyrosine [lysosome] + 36 valine [lysosome] | several | - | CTSE | -
(No18) | 7.6313e-07 prot_P43234 [extracellular] + pmet_HMR_5274 [lysosome] -> 203 ADP [lysosome] + 30 alanine [lysosome] + 9 arginine [lysosome] + 21 asparagine [lysosome] + 25 aspartate [lysosome] + 12 cysteine [lysosome] + 25 glutamate [lysosome] + 17 glutamine [lysosome] + 31 glycine [lysosome] + 13 histidine [lysosome] + 18 isoleucine [lysosome] + 31 leucine [lysosome] + 35 lysine [lysosome] + 5 methionine [lysosome] + 8 phenylalanine [lysosome] + 203 Pi [lysosome] + 21 proline [lysosome] + 18 serine [lysosome] + 22 threonine [lysosome] + 8 tryptophan [lysosome] + 21 tyrosine [lysosome] + 36 valine [lysosome] | several | - | CTSO | -
(arm) | apoE + 158 ATP + 158 H2O -> pmet_HMR_5282 | lysosome | - | CTSA or CTSG or LGMN or CTSZ or CTSH or CTSC or CTSD or NAPSA or CTSL or CTSV or CTSK or CTSS or CTSB or TPP1 or CTSW or CTSF or CTSE or CTSO | -
(No1) | 1.5632e-07 prot_P10619 [extracellular] + pmet_HMR_5282 [lysosome] -> 158 ADP [lysosome] + 39 alanine [lysosome] + 34 arginine [lysosome] + asparagine [lysosome] + 11 aspartate [lysosome] + 2 cysteine [lysosome] + 40 glutamate [lysosome] + 32 glutamine [lysosome] + 18 glycine [lysosome] + 2 histidine [lysosome] + 2 isoleucine [lysosome] + 41 leucine [lysosome] + 13 lysine [lysosome] + 8 methionine [lysosome] + 4 phenylalanine [lysosome] + 158 Pi [lysosome] + 8 proline [lysosome] + 14 serine [lysosome] + 12 threonine [lysosome] + 8 tryptophan [lysosome] + 4 tyrosine [lysosome] + 24 valine [lysosome] | several | - | CTSA | -
(No2) | 2.7778e-06 prot_P08311 [extracellular] + pmet_HMR_5282 [lysosome] -> 158 ADP [lysosome] + 39 alanine [lysosome] + 34 arginine [lysosome] + asparagine [lysosome] + 11 aspartate [lysosome] + 2 cysteine [lysosome] + 40 glutamate [lysosome] + 32 glutamine [lysosome] + 18 glycine [lysosome] + 2 histidine [lysosome] + 2 isoleucine [lysosome] + 41 leucine [lysosome] + 13 lysine [lysosome] + 8 methionine [lysosome] + 4 phenylalanine [lysosome] + 158 Pi [lysosome] + 8 proline [lysosome] + 14 serine [lysosome] + 12 threonine [lysosome] + 8 tryptophan [lysosome] + 4 tyrosine [lysosome] + 24 valine [lysosome] | several | - | CTSG | -
(No3) | 6.0386e-06 prot_Q99538 [extracellular] + pmet_HMR_5282 [lysosome] -> 158 ADP [lysosome] + 39 alanine [lysosome] + 34 arginine [lysosome] + asparagine [lysosome] + 11 aspartate [lysosome] + 2 cysteine [lysosome] + 40 glutamate [lysosome] + 32 glutamine [lysosome] + 18 glycine [lysosome] + 2 histidine [lysosome] + 2 isoleucine [lysosome] + 41 leucine [lysosome] + 13 lysine [lysosome] + 8 methionine [lysosome] + 4 phenylalanine [lysosome] + 158 Pi [lysosome] + 8 proline [lysosome] + 14 serine [lysosome] + 12 threonine [lysosome] + 8 tryptophan [lysosome] + 4 tyrosine [lysosome] + 24 valine [lysosome] | several | - | LGMN | -
(No4) | 4.5687e-05 prot_Q9UBR2 [extracellular] + pmet_HMR_5282 [lysosome] -> 158 ADP [lysosome] + 39 alanine [lysosome] + 34 arginine [lysosome] + asparagine [lysosome] + 11 aspartate [lysosome] + 2 cysteine [lysosome] + 40 glutamate [lysosome] + 32 glutamine [lysosome] + 18 glycine [lysosome] + 2 histidine [lysosome] + 2 isoleucine [lysosome] + 41 leucine [lysosome] + 13 lysine [lysosome] + 8 methionine [lysosome] + 4 phenylalanine [lysosome] + 158 Pi [lysosome] + 8 proline [lysosome] + 14 serine [lysosome] + 12 threonine [lysosome] + 8 tryptophan [lysosome] + 4 tyrosine [lysosome] + 24 valine [lysosome] | several | - | CTSZ | -
(No5) | 0.00010979 prot_P09668 [extracellular] + pmet_HMR_5282 [lysosome] -> 158 ADP [lysosome] + 39 alanine [lysosome] + 34 arginine [lysosome] + asparagine [lysosome] + 11 aspartate [lysosome] + 2 cysteine [lysosome] + 40 glutamate [lysosome] + 32 glutamine [lysosome] + 18 glycine [lysosome] + 2 histidine [lysosome] + 2 isoleucine [lysosome] + 41 leucine [lysosome] + 13 lysine [lysosome] + 8 methionine [lysosome] + 4 phenylalanine [lysosome] + 158 Pi [lysosome] + 8 proline [lysosome] + 14 serine [lysosome] + 12 threonine [lysosome] + 8 tryptophan [lysosome] + 4 tyrosine [lysosome] + 24 valine [lysosome] | several | - | CTSH | -
(No6) | 9.4805e-07 prot_P53634 [extracellular] + pmet_HMR_5282 [lysosome] -> 158 ADP [lysosome] + 39 alanine [lysosome] + 34 arginine [lysosome] + asparagine [lysosome] + 11 aspartate [lysosome] + 2 cysteine [lysosome] + 40 glutamate [lysosome] + 32 glutamine [lysosome] + 18 glycine [lysosome] + 2 histidine [lysosome] + 2 isoleucine [lysosome] + 41 leucine [lysosome] + 13 lysine [lysosome] + 8 methionine [lysosome] + 4 phenylalanine [lysosome] + 158 Pi [lysosome] + 8 proline [lysosome] + 14 serine [lysosome] + 12 threonine [lysosome] + 8 tryptophan [lysosome] + 4 tyrosine [lysosome] + 24 valine [lysosome] | several | - | CTSC | -
(No7) | 8.8464e-06 prot_P07339 [extracellular] + pmet_HMR_5282 [lysosome] -> 158 ADP [lysosome] + 39 alanine [lysosome] + 34 arginine [lysosome] + asparagine [lysosome] + 11 aspartate [lysosome] + 2 cysteine [lysosome] + 40 glutamate [lysosome] + 32 glutamine [lysosome] + 18 glycine [lysosome] + 2 histidine [lysosome] + 2 isoleucine [lysosome] + 41 leucine [lysosome] + 13 lysine [lysosome] + 8 methionine [lysosome] + 4 phenylalanine [lysosome] + 158 Pi [lysosome] + 8 proline [lysosome] + 14 serine [lysosome] + 12 threonine [lysosome] + 8 tryptophan [lysosome] + 4 tyrosine [lysosome] + 24 valine [lysosome] | several | - | CTSD | -
(No8) | 7.716e-07 prot_O96009 [extracellular] + pmet_HMR_5282 [lysosome] -> 158 ADP [lysosome] + 39 alanine [lysosome] + 34 arginine [lysosome] + asparagine [lysosome] + 11 aspartate [lysosome] + 2 cysteine [lysosome] + 40 glutamate [lysosome] + 32 glutamine [lysosome] + 18 glycine [lysosome] + 2 histidine [lysosome] + 2 isoleucine [lysosome] + 41 leucine [lysosome] + 13 lysine [lysosome] + 8 methionine [lysosome] + 4 phenylalanine [lysosome] + 158 Pi [lysosome] + 8 proline [lysosome] + 14 serine [lysosome] + 12 threonine [lysosome] + 8 tryptophan [lysosome] + 4 tyrosine [lysosome] + 24 valine [lysosome] | several | - | NAPSA | -
(No9) | 5.5556e-06 prot_P07711 [extracellular] + pmet_HMR_5282 [lysosome] -> 158 ADP [lysosome] + 39 alanine [lysosome] + 34 arginine [lysosome] + asparagine [lysosome] + 11 aspartate [lysosome] + 2 cysteine [lysosome] + 40 glutamate [lysosome] + 32 glutamine [lysosome] + 18 glycine [lysosome] + 2 histidine [lysosome] + 2 isoleucine [lysosome] + 41 leucine [lysosome] + 13 lysine [lysosome] + 8 methionine [lysosome] + 4 phenylalanine [lysosome] + 158 Pi [lysosome] + 8 proline [lysosome] + 14 serine [lysosome] + 12 threonine [lysosome] + 8 tryptophan [lysosome] + 4 tyrosine [lysosome] + 24 valine [lysosome] | several | - | CTSL | -
(No10) | 1.7806e-06 prot_O60911 [extracellular] + pmet_HMR_5282 [lysosome] -> 158 ADP [lysosome] + 39 alanine [lysosome] + 34 arginine [lysosome] + asparagine [lysosome] + 11 aspartate [lysosome] + 2 cysteine [lysosome] + 40 glutamate [lysosome] + 32 glutamine [lysosome] + 18 glycine [lysosome] + 2 histidine [lysosome] + 2 isoleucine [lysosome] + 41 leucine [lysosome] + 13 lysine [lysosome] + 8 methionine [lysosome] + 4 phenylalanine [lysosome] + 158 Pi [lysosome] + 8 proline [lysosome] + 14 serine [lysosome] + 12 threonine [lysosome] + 8 tryptophan [lysosome] + 4 tyrosine [lysosome] + 24 valine [lysosome] | several | - | CTSV | -
(No11) | 3.0525e-06 prot_P43235 [extracellular] + pmet_HMR_5282 [lysosome] -> 158 ADP [lysosome] + 39 alanine [lysosome] + 34 arginine [lysosome] + asparagine [lysosome] + 11 aspartate [lysosome] + 2 cysteine [lysosome] + 40 glutamate [lysosome] + 32 glutamine [lysosome] + 18 glycine [lysosome] + 2 histidine [lysosome] + 2 isoleucine [lysosome] + 41 leucine [lysosome] + 13 lysine [lysosome] + 8 methionine [lysosome] + 4 phenylalanine [lysosome] + 158 Pi [lysosome] + 8 proline [lysosome] + 14 serine [lysosome] + 12 threonine [lysosome] + 8 tryptophan [lysosome] + 4 tyrosine [lysosome] + 24 valine [lysosome] | several | - | CTSK | -
(No12) | 6.3131e-06 prot_P25774 [extracellular] + pmet_HMR_5282 [lysosome] -> 158 ADP [lysosome] + 39 alanine [lysosome] + 34 arginine [lysosome] + asparagine [lysosome] + 11 aspartate [lysosome] + 2 cysteine [lysosome] + 40 glutamate [lysosome] + 32 glutamine [lysosome] + 18 glycine [lysosome] + 2 histidine [lysosome] + 2 isoleucine [lysosome] + 41 leucine [lysosome] + 13 lysine [lysosome] + 8 methionine [lysosome] + 4 phenylalanine [lysosome] + 158 Pi [lysosome] + 8 proline [lysosome] + 14 serine [lysosome] + 12 threonine [lysosome] + 8 tryptophan [lysosome] + 4 tyrosine [lysosome] + 24 valine [lysosome] | several | - | CTSS | -
(No13) | 7.6313e-07 prot_P07858 [extracellular] + pmet_HMR_5282 [lysosome] -> 158 ADP [lysosome] + 39 alanine [lysosome] + 34 arginine [lysosome] + asparagine [lysosome] + 11 aspartate [lysosome] + 2 cysteine [lysosome] + 40 glutamate [lysosome] + 32 glutamine [lysosome] + 18 glycine [lysosome] + 2 histidine [lysosome] + 2 isoleucine [lysosome] + 41 leucine [lysosome] + 13 lysine [lysosome] + 8 methionine [lysosome] + 4 phenylalanine [lysosome] + 158 Pi [lysosome] + 8 proline [lysosome] + 14 serine [lysosome] + 12 threonine [lysosome] + 8 tryptophan [lysosome] + 4 tyrosine [lysosome] + 24 valine [lysosome] | several | - | CTSB | -
(No14) | 6.6677e-06 prot_O14773 [extracellular] + pmet_HMR_5282 [lysosome] -> 158 ADP [lysosome] + 39 alanine [lysosome] + 34 arginine [lysosome] + asparagine [lysosome] + 11 aspartate [lysosome] + 2 cysteine [lysosome] + 40 glutamate [lysosome] + 32 glutamine [lysosome] + 18 glycine [lysosome] + 2 histidine [lysosome] + 2 isoleucine [lysosome] + 41 leucine [lysosome] + 13 lysine [lysosome] + 8 methionine [lysosome] + 4 phenylalanine [lysosome] + 158 Pi [lysosome] + 8 proline [lysosome] + 14 serine [lysosome] + 12 threonine [lysosome] + 8 tryptophan [lysosome] + 4 tyrosine [lysosome] + 24 valine [lysosome] | several | - | TPP1 | -
(No15) | 7.6313e-07 prot_P56202 [extracellular] + pmet_HMR_5282 [lysosome] -> 158 ADP [lysosome] + 39 alanine [lysosome] + 34 arginine [lysosome] + asparagine [lysosome] + 11 aspartate [lysosome] + 2 cysteine [lysosome] + 40 glutamate [lysosome] + 32 glutamine [lysosome] + 18 glycine [lysosome] + 2 histidine [lysosome] + 2 isoleucine [lysosome] + 41 leucine [lysosome] + 13 lysine [lysosome] + 8 methionine [lysosome] + 4 phenylalanine [lysosome] + 158 Pi [lysosome] + 8 proline [lysosome] + 14 serine [lysosome] + 12 threonine [lysosome] + 8 tryptophan [lysosome] + 4 tyrosine [lysosome] + 24 valine [lysosome] | several | - | CTSW | -
(No16) | 9.5785e-05 prot_Q9UBX1 [extracellular] + pmet_HMR_5282 [lysosome] -> 158 ADP [lysosome] + 39 alanine [lysosome] + 34 arginine [lysosome] + asparagine [lysosome] + 11 aspartate [lysosome] + 2 cysteine [lysosome] + 40 glutamate [lysosome] + 32 glutamine [lysosome] + 18 glycine [lysosome] + 2 histidine [lysosome] + 2 isoleucine [lysosome] + 41 leucine [lysosome] + 13 lysine [lysosome] + 8 methionine [lysosome] + 4 phenylalanine [lysosome] + 158 Pi [lysosome] + 8 proline [lysosome] + 14 serine [lysosome] + 12 threonine [lysosome] + 8 tryptophan [lysosome] + 4 tyrosine [lysosome] + 24 valine [lysosome] | several | - | CTSF | -
(No17) | 7.716e-07 prot_P14091 [extracellular] + pmet_HMR_5282 [lysosome] -> 158 ADP [lysosome] + 39 alanine [lysosome] + 34 arginine [lysosome] + asparagine [lysosome] + 11 aspartate [lysosome] + 2 cysteine [lysosome] + 40 glutamate [lysosome] + 32 glutamine [lysosome] + 18 glycine [lysosome] + 2 histidine [lysosome] + 2 isoleucine [lysosome] + 41 leucine [lysosome] + 13 lysine [lysosome] + 8 methionine [lysosome] + 4 phenylalanine [lysosome] + 158 Pi [lysosome] + 8 proline [lysosome] + 14 serine [lysosome] + 12 threonine [lysosome] + 8 tryptophan [lysosome] + 4 tyrosine [lysosome] + 24 valine [lysosome] | several | - | CTSE | -
(No18) | 7.6313e-07 prot_P43234 [extracellular] + pmet_HMR_5282 [lysosome] -> 158 ADP [lysosome] + 39 alanine [lysosome] + 34 arginine [lysosome] + asparagine [lysosome] + 11 aspartate [lysosome] + 2 cysteine [lysosome] + 40 glutamate [lysosome] + 32 glutamine [lysosome] + 18 glycine [lysosome] + 2 histidine [lysosome] + 2 isoleucine [lysosome] + 41 leucine [lysosome] + 13 lysine [lysosome] + 8 methionine [lysosome] + 4 phenylalanine [lysosome] + 158 Pi [lysosome] + 8 proline [lysosome] + 14 serine [lysosome] + 12 threonine [lysosome] + 8 tryptophan [lysosome] + 4 tyrosine [lysosome] + 24 valine [lysosome] | several | - | CTSO | -